Unassigned in Salmonella enterica subsp enterica serovar Enteritidis str CDC 2010K 1558
Subsystem of AGORA2 Salmonella enterica subsp enterica serovar Enteritidis str CDC 2010K 1558, a genome-scale metabolic model of Salmonella enterica subsp enterica serovar Enteritidis str CDC 2010K 1558, version 2.01. It holds 6 reactions and 12 genes.

- H+ + Oxaloacetate → CO2 + Pyruvate in the cytosol. Oxaloacetate Decarboxylase (EC 1.1.1.38, 1.1.1.40, 4.1.1.-, 4.1.1.3), encoded by (SEEE1558_RS31720 or SEEE1558_RS43020) or (SEEE1558_RS46410 or SEEE1558_RS31715 or SEEE1558_RS43025) or (SEEE1558_RS31710 or SEEE1558_RS46405).
- ATP + H+ + Propionate → Propinol adenylate + Diphosphate in the cytosol. Propanoate:CoA ligase (AMP-forming) irreversible, encoded by SEEE1558_RS40875.
- Propinol adenylate + CoA ⇌ AMP + H+ + Propanoyl-CoA in the cytosol. Propinol Adenylate:Coa Ligase (AMP-Forming) Ec:6.2.1.17 Ec:6.2.1.1, encoded by SEEE1558_RS40875.
- ATP + D-glycerate → 3-Phospho-D-glycerate + ADP + H+ in the cytosol. ATP:(R)-Glycerate 3-Phosphotransferase Ec:2.7.1.31, encoded by SEEE1558_RS39695 or SEEE1558_RS44480 or SEEE1558_RS30550.
- Isocitrate + NADP+ ⇌ oxalatosuccinate(3-) + H+ + NADPH in the cytosol. Isocitrate:NADP+ Oxidoreductase (Decarboxylating) Ec:1.1.1.42, encoded by SEEE1558_RS37420.
- oxalatosuccinate(3-) + H+ → 2-Oxoglutarate + CO2 in the cytosol. Oxalosuccinate:NADP+ Oxidoreductase (Decarboxylating) Ec:1.1.1.42, encoded by SEEE1558_RS37420.

Genes: SEEE1558_RS31720, SEEE1558_RS43020, SEEE1558_RS46410, SEEE1558_RS31715, SEEE1558_RS43025, SEEE1558_RS31710, SEEE1558_RS46405, SEEE1558_RS37420, SEEE1558_RS40875, SEEE1558_RS39695, SEEE1558_RS44480, SEEE1558_RS30550